Path2Models BMID000000142726: Glycosaminoglycan degradation
Organism: Streptococcus pyogenes M1 476
2 reactions and 2 genes.
The model assigns no subsystems; reactions are grouped by the KEGG pathway of their KEGG reaction, so a group may be only a fragment of its pathway. Arrows are two-way because the pipeline did not curate directions.

- H2O + MNXM9283 <=> N-Acetylgalactosamine + MNXM9321 in the intracellular. MNXR17586_i (EC 3.2.1.35), encoded by M1GAS476_1381 or M1GAS476_1502.
- H2O + MNXM7898 <=> MNXM9321 + N-Acetylgalactosamine 4-sulfate in the intracellular. MNXR60523_i (EC 3.2.1.35), encoded by M1GAS476_1381 or M1GAS476_1502.